Methionine Biosynthesis in an organism or community that the file does not name
Subsystem of Clostridium beijerincki beijerinckii NCIMB 8052 SEED model (ModelSEED/ProjectNotebooks), a genome-scale metabolic model of an organism or community that the file does not name. It holds 22 reactions and 22 genes.

reaction | equation | compartment | EC | gene rule | PMID
rxn06078: O-Acetyl-L-homoserine acetate-lyase (adding methanethiol) | H2S2O3 + O-Acetyl-L-homoserine + trdrd <=> Acetate + Sulfite + Homocysteine + trdox | cytosol | 2.5.1.49 | (peg.3475) or (peg.606) or (peg.619) or (peg.760) | -
rxn02302: O-Acetyl-L-homoserine succinate-lyase (adding cysteine) | L-Cysteine + O-Acetyl-L-homoserine <=> Acetate + H+ + Cystathionine | cytosol | 2.5.1.49 | peg.239 | -
rxn05733: cysteine synthase (Thiosulfate) | H2S2O3 + O-Acetyl-L-serine + trdrd <=> Acetate + Sulfite + L-Cysteine + trdox | cytosol | 4.2.99.8 | (peg.4276) or (peg.574) | -
rxn00566: L-Cysteine L-homocysteine-lyase (deaminating) | H2O + L-Cysteine => NH3 + Pyruvate + H2S | cytosol | 4.4.1.1 | (peg.240) or (peg.626) | -
rxn00952: O-Acetyl-L-homoserine acetate-lyase (adding methanethiol) | H2S + O-Acetyl-L-homoserine => Acetate + H+ + Homocysteine | cytosol | 2.5.1.49 | (peg.3475) or (peg.606) or (peg.619) or (peg.760) | -
rxn00953: L-Serine hydro-lyase (adding homocysteine) | L-Serine + Homocysteine <=> H2O + Cystathionine | cytosol | 4.2.1.22 | peg.627 | -
rxn00742: L-Cystathionine Lysteine-lyase (deaminating) | H2O + Cystathionine => NH3 + L-Cysteine + 2-Oxobutyrate | cytosol | 4.4.1.1 | peg.626 | -
rxn01816: O-Succinyl-L-homoserine succinate-lyase (adding cysteine) | Succinate + H+ + Cystathionine <=> L-Cysteine + O-Succinyl-L-homoserine | cytosol | 2.5.1.48 | peg.239 | -
rxn00740: O-Succinyl-L-homoserine succinate-lyase (adding cysteine) | H2O + O-Succinyl-L-homoserine => NH3 + Succinate + H+ + 2-Oxobutyrate | cytosol | 2.5.1.48 | peg.239 | -
rxn05957: O-Succinyl-L-homoserine succinate-lyase (adding cysteine) | H2S + O-Succinyl-L-homoserine <=> Succinate + H+ + Homocysteine | cytosol | 2.5.1.48 | (peg.3475) or (peg.606) or (peg.619) or (peg.760) | -
rxn00141: S-Adenosyl-L-homocysteine hydrolase | H2O + S-Adenosyl-homocysteine <=> Homocysteine + Adenosine | cytosol | 3.3.1.1 | peg.2409 | -
rxn00693: 5-Methyltetrahydrofolate:L-homocysteine S-methyltransferase | Homocysteine + 5-Methyltetrahydrofolate <=> L-Methionine + Tetrahydrofolate | cytosol | 2.1.1.13 | (peg.1389 and peg.1390) or (peg.3047) | -
rxn00126: ATP:L-methione S-adenosyltransferase | H2O + ATP + L-Methionine => Phosphate + PPi + S-Adenosyl-L-methionine | cytosol | 2.5.1.6 | (peg.3970) or (peg.426) | -
rxn00950: Cystathionine L-homocysteine-lyase (deaminating) | H2O + Cystathionine => NH3 + Pyruvate + Homocysteine | cytosol | 4.4.1.8 | peg.240 | -
rxn00649: O3-Acetyl-L-serine acetate-lyase (adding hydrogen sulfide) | H2S + O-Acetyl-L-serine => Acetate + H+ + L-Cysteine | cytosol | 2.5.1.47 | (peg.4276) or (peg.574) | -
rxn04954: 5-methyltetrahydrofolate:NAD+ oxidoreductase | NAD + 5-Methyltetrahydrofolate <=> NADH + H+ + 5-10-Methylenetetrahydrofolate | cytosol | 1.5.1.20 | peg.1809 | -
rxn00910: 5-methyltetrahydrofolate:NADP+ oxidoreductase | NADP + 5-Methyltetrahydrofolate <=> NADPH + H+ + 5-10-Methylenetetrahydrofolate | cytosol | 1.5.1.20 | peg.1809 | -
rxn01302: L-Homoserine:NADP+ oxidoreductase | NADP + L-Homoserine <=> NADPH + H+ + L-Aspartate4-semialdehyde | cytosol | 1.1.1.3 | peg.1535 | -
rxn00423: serine O-acetyltransferase | Acetyl-CoA + L-Serine => CoA + O-Acetyl-L-serine | cytosol | 2.3.1.30 | peg.575 | -
rxn01300: ATP:L-homoserine O-phosphotransferase | ATP + L-Homoserine <=> ADP + O-Phospho-L-homoserine | cytosol | 2.7.1.39 | peg.1284 | -
rxn00143: S-Adenosyl-L-homocysteine homocysteinylribohydrolase | H2O + S-Adenosyl-homocysteine <=> Adenine + S-Ribosylhomocysteine | cytosol | 3.2.2.9 | peg.4833 | -
rxn01304: Succinyl-CoA:L-homoserine O-succinyltransferase | Succinyl-CoA + L-Homoserine => CoA + O-Succinyl-L-homoserine | cytosol | 2.3.1.46 | peg.1269 | -

Genes: peg.3475, peg.606, peg.619, peg.760, peg.1809, peg.1535, peg.239, peg.575, peg.626, peg.4276, peg.574, peg.1284, peg.240, peg.4833, peg.3970, peg.426, peg.627, peg.2409, peg.1389, peg.1390, peg.3047, peg.1269